One subsystem of Gut microbiome atlas model msp_0627, a genome-scale metabolic model of Bifidobacterium breve (metagenomic species pangenome msp_0627): 11 reactions.
The model file names no subsystems; reactions are grouped by the subsystem or pathway that their identifiers have in BiGG, VMH, KEGG or MetaCyc, so a group may be only a fragment of its pathway.

1. Oxalosuccinate:NADP+ oxidoreductase (decarboxylating), EC 1.1.1.42
   H+ + Oxalosuccinate -> CO2 + 2-Oxoglutarate  (cytosol)

2. 2-oxoglutarate:ferredoxin oxidoreductase (decarboxylating), EC 1.2.7.3
   CoA + 2-Oxoglutarate + 2 Oxidizedferredoxin -> CO2 + 2 H+ + Succinyl-CoA + 2 Reducedferredoxin  (cytosol)

3. Succinate:CoA ligase (ADP-forming), EC 6.2.1.4, 6.2.1.5
   ATP + CoA + Succinate <-> ADP + Phosphate + Succinyl-CoA  (cytosol)

4. (S)-malate:NAD+ oxidoreductase, EC 1.1.1.37
   NAD + L-Malate <-> NADH + Oxaloacetate + H+  (cytosol)

5. Pyruvate:carbon-dioxide ligase (ADP-forming), EC 6.4.1.1
   ATP + Pyruvate + H2CO3 <-> ADP + Phosphate + Oxaloacetate + H+  (cytosol)

6. Citrate oxaloacetate-lyase ((pro-3S)-CH2COO- -> acetyl-CoA), EC 2.3.3.1, 2.3.3.3, 4.1.3.7
   H2O + Acetyl-CoA + Oxaloacetate -> CoA + H+ + Citrate  (cytosol)

7. citrate hydro-lyase, EC 4.2.1.3, 4.2.1.4
   Citrate <-> H2O + cis-Aconitate  (cytosol)

8. isocitrate hydro-lyase, EC 4.2.1.3
   Isocitrate <-> H2O + cis-Aconitate  (cytosol)

9. Isocitrate:NADP+ oxidoreductase (decarboxylating), EC 1.1.1.42
   NADPH + H+ + Oxalosuccinate -> NADP + Isocitrate  (cytosol)

10. Isocitrate:NAD+ oxidoreductase (decarboxylating), EC 1.1.1.41, 1.1.1.286
   NAD + Isocitrate -> NADH + CO2 + 2-Oxoglutarate  (cytosol)

11. Succinate:ubiquinone oxidoreductase, EC 1.3.5.1
   Succinate + Q <-> Fumarate + QH2  (cytosol)

Subsystem: Citrate cycle (TCA cycle)